One subsystem of KBase model GCF_001027285.1, a genome-scale metabolic model of Archangium gephyra: 7 reactions and 4 genes.
The model file names no subsystems; reactions are grouped by the subsystem or pathway that their identifiers have in BiGG, VMH, KEGG or MetaCyc, so a group may be only a fragment of its pathway.

reaction | equation | compartment | EC | gene rule | PMID
Undecaprenyl-diphosphate phosphohydrolase | H2O + Bactoprenyl diphosphate → Phosphate + 2 H+ + Undecaprenylphosphate | cytosol | 3.6.1.27 | AA314_RS44835 | -
UDPMurAc(oyl-L-Ala-D-gamma-Glu-L-Lys-D-Ala-D-Ala):undecaprenyl-phosphate phospho-N-acetylmuramoyl-pentapeptide-transferase | Undecaprenylphosphate + UDPMurAc(oyl-L-Ala-D-gamma-Glu-L-Lys-D-Ala-D-Ala) ⇌ UMP + MurAc(oyl-L-Ala-D-gamma-Glu-L-Lys-D-Ala-D-Ala)-diphospho- undecaprenol | cytosol | 2.7.8.13 | AA314_RS39160 | -
UDP-N-acetylmuramoyl-L-alanyl-gamma-D-glutamyl-meso-2,6-diaminopimeloyl-D-alanyl-D-alanine:undecaprenyl-phosphate phospho-N-acetylmuramoyl-pentapeptide-transferase | Undecaprenylphosphate + UDP-N-acetylmuramoyl-L-alanyl-D-glutamyl-6-carboxy-L-lysyl-D-alanyl- D-alanine ⇌ UMP + Undecaprenyl-diphospho-N-acetylmuramoyl-L-alanyl-D-glutamyl-meso-2-6-diaminopimeloyl-D-alanyl-D-alanine | cytosol | 2.7.8.13 | AA314_RS39160 | -
UDP-N-acetyl-D-glucosamine:undecaprenyl-diphospho-N-acetylmuramoyl-L-alanyl-gamma-D-glutamyl-meso-2,6-diaminopimeloyl-D-alanyl-D-alanine 4-beta-N-acetylglucosaminlytransferase | UDP-N-acetylglucosamine + Undecaprenyl-diphospho-N-acetylmuramoyl-L-alanyl-D-glutamyl-meso-2-6-diaminopimeloyl-D-alanyl-D-alanine ⇌ UDP + Undecaprenyl-diphospho-N-acetylmuramoyl--N-acetylglucosamine-L-ala-D-glu-meso-2-6-diaminopimeloyl-D-ala-D-ala | cytosol | 2.4.1.227 | AA314_RS39145 | -
Undecaprenyl-diphospho-N-acetylmuramoyl-(N-acetylglucosamine)- | ATP + NH3 + Undecaprenyl-diphospho-N-acetylmuramoyl--N-acetylglucosamine-L-ala-D-glu-meso-2-6-diaminopimeloyl-D-ala-D-ala → ADP + Phosphate + H+ + Undecaprenyl-diphospho-N-acetylmuramoyl-(N-acetylglucosamine)-L-alanyl-D-glutaminyl-meso-2,6-diaminopimeloyl-D-alanyl-D-alanine | cytosol | 6.3.1.2 | AA314_RS46145 | -
UDP-N-acetyl-D-glucosamine:N-acetyl-alpha-D-muramyl(oyl-L-Ala-gamma-D-Glu-L-Lys-D-Ala-D-Ala)-diphosphoundecaprenol 4-beta-N-acetylglucosaminlytransferase | UDP-N-acetylglucosamine + MurAc(oyl-L-Ala-D-gamma-Glu-L-Lys-D-Ala-D-Ala)-diphospho- undecaprenol ⇌ UDP + Undecaprenyl-diphospho-N-acetylmuramoyl-(N-acetylglucosamine)-L-alanyl-gamma-D-glutamyl-L-lysyl-D-alanyl-D-alanine | cytosol | 2.4.1.227 | AA314_RS39145 | -
Undecaprenyl-diphospho-N-acetylmuramoyl-(N-acetylglucosamine)-L-alanyl-gamma-D-glutamyl-L-lysyl-D-alanyl-D-alanine:ammonia ligase (ADP-forming) | ATP + NH3 + Undecaprenyl-diphospho-N-acetylmuramoyl-(N-acetylglucosamine)-L-alanyl-gamma-D-glutamyl-L-lysyl-D-alanyl-D-alanine → ADP + Phosphate + H+ + Undecaprenyl-diphospho-N-acetylmuramoyl-(N-acetylglucosamine)-L-alanyl-D-isoglutaminyl-L-lysyl-D-alanyl-D-alanine | cytosol | 6.3.5.- | AA314_RS46145 | -

Genes: AA314_RS39145, AA314_RS39160, AA314_RS46145, AA314_RS44835

Subsystem: Peptidoglycan biosynthesis